Pentose and glucuronate interconversions in Photobacterium damselae Phdp Wu 1
Subsystem of AGORA2 Photobacterium damselae Phdp Wu 1, a genome-scale metabolic model of Photobacterium damselae Phdp Wu 1, version 2.01. It holds 3 reactions and 4 genes.
Reactions are grouped by the subsystem they have in other AGORA2 strains.

- D-ribulose 5-phosphate(2-) <-> D-Arabinose 5-phosphate in the cytoplasm. arabinose-5-phosphate isomerase (EC 5.3.1.13), encoded by BST98_RS01720. MetaNetX MNXR300.
- D-Altronate -> 2-Dehydro-3-deoxy-D-gluconate + H2O in the cytoplasm. altronate hydrolase (EC 4.2.1.7), encoded by BST98_RS19780. MetaNetX MNXR686.
- 2-Dehydro-3-deoxy-D-gluconate + ATP -> 2-Dehydro-3-deoxy-D-gluconate 6-phosphate + ADP + H+ in the cytoplasm. 2-dehydro-3-deoxygluconokinase (EC 2.7.1.178, 2.7.1.45), encoded by BST98_RS19730 or BST98_RS05500.